Metabolic pathways - Micromonospora halotolerans (part 7 of 8)
KEGG pathway mhaw01100
Organism: Micromonospora halotolerans (Prokaryotes > Bacteria > Actinomycetota > Micromonospora)
The steps and any description are KEGG's general ones. This genome's genes are matched to them by orthology.

Further reactions:
- myo-Inositol <=> 2,4,6/3,5-Pentahydroxycyclohexanone. myo-Inositol + NAD+ <=> 2,4,6/3,5-Pentahydroxycyclohexanone + NADH + H+ (R01183, EC 1.1.1.18). Catalysed by myo-inositol 2-dehydrogenase / D-chiro-inositol 1-dehydrogenase: RMN56_31700.
- 2,4,6/3,5-Pentahydroxycyclohexanone <=> 3D-3,5/4-Trihydroxycyclohexane-1,2-dione. 2,4,6/3,5-Pentahydroxycyclohexanone <=> 3D-3,5/4-Trihydroxycyclohexane-1,2-dione + H2O (R02782, EC 4.2.1.44). Catalysed by inosose dehydratase: RMN56_02240.
- 3D-3,5/4-Trihydroxycyclohexane-1,2-dione <=> 5-Deoxy-D-glucuronate. 3D-3,5/4-Trihydroxycyclohexane-1,2-dione + H2O <=> 5-Deoxy-D-glucuronate (R08603, EC 3.7.1.22). Catalysed by 3D-(3,5/4)-trihydroxycyclohexane-1,2-dione acylhydrolase (decyclizing): iolD (RMN56_02190).
- 5-Deoxy-D-glucuronate <=> 2-Deoxy-5-keto-D-gluconic acid (R08503, EC 5.3.1.30). Catalysed by 5-deoxy-glucuronate isomerase: iolB (RMN56_02195).
- 1-Phosphatidyl-D-myo-inositol <=> Phosphatidyl-myo-inositol monomannoside. GDP-D-mannose + 1-Phosphatidyl-D-myo-inositol <=> GDP + Phosphatidyl-myo-inositol monomannoside (R12038, EC 2.4.1.345). Catalysed by phosphatidyl-myo-inositol alpha-mannosyltransferase: RMN56_00765.
- Triacylated phosphatidyl-myo-inositol monomannoside <=> Triacylated phosphatidyl-myo-inositol dimannoside. GDP-D-mannose + Triacylated phosphatidyl-myo-inositol monomannoside <=> GDP + Triacylated phosphatidyl-myo-inositol dimannoside (R12041, EC 2.4.1.346). Catalysed by phosphatidyl-myo-inositol dimannoside synthase: RMN56_20350.
- Phosphatidyl-myo-inositol monomannoside <=> Phosphatidyl-myo-inositol dimannoside. GDP-D-mannose + Phosphatidyl-myo-inositol monomannoside <=> GDP + Phosphatidyl-myo-inositol dimannoside (R12040, EC 2.4.1.346). Catalysed by phosphatidyl-myo-inositol dimannoside synthase: RMN56_20350.
- Menaquinone <=> Menaquinol. Menaquinone + H+ + NADH <=> Menaquinol + NAD+ (R02964, EC 1.6.5.2). Catalysed by NAD(P)H dehydrogenase (quinone): wrbA (RMN56_22480), wrbA (RMN56_27930); NAD(P)H dehydrogenase (quinone): RMN56_08480.
- 2-Polyprenyl-6-methoxy-1,4-benzoquinone <=> 2-Polyprenyl-3-methyl-6-methoxy-1,4-benzoquinone. 2-Polyprenyl-6-methoxy-1,4-benzoquinone + S-Adenosyl-L-methionine <=> 2-Polyprenyl-3-methyl-6-methoxy-1,4-benzoquinone + S-Adenosyl-L-homocysteine (R08774). Catalysed by demethylmenaquinone methyltransferase / 2-methoxy-6-polyprenyl-1,4-benzoquinol methylase: RMN56_09740.
- Links Ubiquinol and Ubiquinone. 2 Ubiquinol + Oxygen + 4 H+ <=> 2 Ubiquinone + 2 H2O + 4 H+ (R11325, EC 7.1.1.7). Catalysed by cytochrome bd ubiquinol oxidase subunit I: RMN56_07660, RMN56_26890; cytochrome bd ubiquinol oxidase subunit II: RMN56_07665, cydB (RMN56_26885).
- meso-2,6-Diaminoheptanedioate <=> UDP-N-acetylmuramoyl-L-alanyl-gamma-D-glutamyl-meso-2,6-diaminopimelate. ATP + UDP-N-acetylmuramoyl-L-alanyl-D-glutamate + meso-2,6-Diaminoheptanedioate <=> ADP + Orthophosphate + UDP-N-acetylmuramoyl-L-alanyl-gamma-D-glutamyl-meso-2,6-diaminopimelate (R02788, EC 6.3.2.13). Catalysed by UDP-N-acetylmuramoyl-L-alanyl-D-glutamate--2,6-diaminopimelate ligase: RMN56_20910.
- UDP-N-acetylmuramoyl-L-alanyl-gamma-D-glutamyl-meso-2,6-diaminopimelate <=> UDP-N-acetylmuramoyl-L-alanyl-D-glutamyl-6-carboxy-L-lysyl-D-alanyl-D-alanine. ATP + UDP-N-acetylmuramoyl-L-alanyl-gamma-D-glutamyl-meso-2,6-diaminopimelate + D-Alanyl-D-alanine <=> ADP + Orthophosphate + UDP-N-acetylmuramoyl-L-alanyl-D-glutamyl-6-carboxy-L-lysyl-D-alanyl-D-alanine (R04617, EC 6.3.2.10). Catalysed by UDP-N-acetylmuramoyl-tripeptide--D-alanyl-D-alanine ligase: murF (RMN56_20915).
- UDP-N-acetylmuramoyl-L-alanyl-D-glutamyl-6-carboxy-L-lysyl-D-alanyl-D-alanine <=> Undecaprenyl-diphospho-N-acetylmuramoyl-L-alanyl-D-glutamyl-meso-2,6-diaminopimeloyl-D-alanyl-D-alanine. UDP-N-acetylmuramoyl-L-alanyl-D-glutamyl-6-carboxy-L-lysyl-D-alanyl-D-alanine + di-trans,poly-cis-Undecaprenyl phosphate <=> UMP + Undecaprenyl-diphospho-N-acetylmuramoyl-L-alanyl-D-glutamyl-meso-2,6-diaminopimeloyl-D-alanyl-D-alanine (R05630, EC 2.7.8.13). Catalysed by phospho-N-acetylmuramoyl-pentapeptide-transferase: mraY (RMN56_20920), mraY (RMN56_32430).
- Undecaprenyl-diphospho-N-acetylmuramoyl-L-alanyl-D-glutamyl-meso-2,6-diaminopimeloyl-D-alanyl-D-alanine <=> Undecaprenyl-diphospho-N-acetylmuramoyl-(N-acetylglucosamine)-L-alanyl-D-glutamyl-meso-2,6-diaminopimeloyl-D-alanyl-D-alanine. Undecaprenyl-diphospho-N-acetylmuramoyl-L-alanyl-D-glutamyl-meso-2,6-diaminopimeloyl-D-alanyl-D-alanine + UDP-N-acetyl-alpha-D-glucosamine <=> Undecaprenyl-diphospho-N-acetylmuramoyl-(N-acetylglucosamine)-L-alanyl-D-glutamyl-meso-2,6-diaminopimeloyl-D-alanyl-D-alanine + UDP (R05032, EC 2.4.1.227). Catalysed by UDP-N-acetylglucosamine--N-acetylmuramyl-(pentapeptide) pyrophosphoryl-undecaprenol N-acetylglucosamine transferase: murG (RMN56_20930).
- Sucrose <=> D-Glucose + D-Fructose. Sucrose + H2O <=> D-Fructose + D-Glucose (R00801, EC 3.2.1.20). Catalysed by alpha-glucosidase: RMN56_07810, RMN56_07835, RMN56_17520, RMN56_29630, RMN56_31000.
- alpha,alpha-Trehalose <=> D-Glucose. alpha,alpha-Trehalose + Orthophosphate <=> D-Glucose + beta-D-Glucose 1-phosphate (R02727, EC 2.4.1.64). Catalysed by alpha,alpha-trehalose phosphorylase: RMN56_08905, RMN56_10330.
- UDP-glucose <=> alpha,alpha'-Trehalose 6-phosphate. UDP-glucose + alpha-D-Glucose 6-phosphate <=> UDP + alpha,alpha'-Trehalose 6-phosphate (R02737, EC 2.4.1.15). Catalysed by trehalose 6-phosphate synthase: RMN56_17910, RMN56_20425.
- alpha,alpha'-Trehalose 6-phosphate <=> alpha,alpha-Trehalose. alpha,alpha'-Trehalose 6-phosphate + H2O <=> alpha,alpha-Trehalose + Orthophosphate (R02778, EC 3.1.3.12). Catalysed by trehalose 6-phosphate phosphatase: otsB (RMN56_07390).
- Cellulose <=> Cellobiose. Cellulose + H2O <=> Cellulose + Cellobiose (R02886, EC 3.2.1.91). Catalysed by cellulose 1,4-beta-cellobiosidase: RMN56_17415.
- Cellobiose <=> D-Glucose. Cellobiose + H2O <=> 2 D-Glucose (R00306, EC 3.2.1.21). Catalysed by beta-glucosidase: RMN56_25170; beta-glucosidase: RMN56_02995, RMN56_19390, RMN56_22505, RMN56_27505, RMN56_29845.
- Cellulose <=> Cellodextrin. Cellulose + H2O <=> Cellulose + Cellodextrin (R11307, EC 3.2.1.4). Catalysed by endoglucanase: RMN56_01135, RMN56_02465, RMN56_02950, RMN56_03640, RMN56_25295.
- Cellodextrin <=> Cellobiose. Cellodextrin + (n-2) H2O <=> (n-2) D-Glucose + Cellobiose (R02887, EC 3.2.1.21). Catalysed by beta-glucosidase: RMN56_25170; beta-glucosidase: RMN56_02995, RMN56_19390, RMN56_22505, RMN56_27505, RMN56_29845.
- Cellodextrin <=> Cellobiose (R11308, EC 3.2.1.4, 3.2.1.91). Catalysed by endoglucanase: RMN56_01135, RMN56_02465, RMN56_02950, RMN56_03640, RMN56_25295; cellulose 1,4-beta-cellobiosidase: RMN56_17415.
- beta-D-Glucoside <=> D-Glucose. beta-D-Glucoside + H2O <=> D-Glucose + ROH (R03527, EC 3.2.1.21). Catalysed by beta-glucosidase: RMN56_25170; beta-glucosidase: RMN56_02995, RMN56_19390, RMN56_22505, RMN56_27505, RMN56_29845.
- D-Glucuronolactone <=> D-Glucarate. D-Glucuronolactone + NAD+ + 2 H2O <=> D-Glucarate + NADH + H+ (R02957, EC 1.2.1.3). Catalysed by aldehyde dehydrogenase (NAD+): RMN56_00665, RMN56_07640.
- 2,5-Dioxopentanoate <=> 2-Oxoglutarate. 2,5-Dioxopentanoate + NAD+ + H2O <=> 2-Oxoglutarate + NADH + H+ (R11768, EC 1.2.1.-). Catalysed by alpha-ketoglutaric semialdehyde dehydrogenase: RMN56_28580.
- L-Xylulose <=> L-Xylulose 1-phosphate. ATP + L-Xylulose <=> ADP + L-Xylulose 1-phosphate (R01902, EC 2.7.1.5). Catalysed by rhamnulokinase: RMN56_29800.
- L-Arabinose <=> L-Ribulose (R01761, EC 5.3.1.4). Catalysed by L-arabinose isomerase: araA (RMN56_27650).
- O-Succinyl-L-homoserine <=> 2-Oxobutanoate. O-Succinyl-L-homoserine + H2O <=> 2-Oxobutanoate + Succinate + Ammonia (R00999, EC 2.5.1.48). Catalysed by cystathionine gamma-synthase: RMN56_07020.
- O-Succinyl-L-homoserine <=> L-Homocysteine. O-Succinyl-L-homoserine + Hydrogen sulfide <=> L-Homocysteine + Succinate (R01288, EC 2.5.1.48). Catalysed by cystathionine gamma-synthase: RMN56_07020.
- Adenosyl cobyrinate hexaamide <=> Adenosyl cobinamide. Adenosyl cobyrinate hexaamide + (R)-1-Aminopropan-2-ol <=> Adenosyl cobinamide + H2O (R05226, EC 3.5.1.90). Catalysed by adenosylcobinamide hydrolase: RMN56_13175.
- Indole-3-acetaldehyde <=> Indole-3-acetate. Indole-3-acetaldehyde + NAD+ + H2O <=> Indole-3-acetate + NADH + H+ (R02678, EC 1.2.1.3). Catalysed by aldehyde dehydrogenase (NAD+): RMN56_00665, RMN56_07640.
- (Indol-3-yl)acetamide <=> Indole-3-acetate. (Indol-3-yl)acetamide + H2O <=> Indole-3-acetate + Ammonia (R03096, EC 3.5.1.4). Catalysed by amidase: RMN56_07015, RMN56_18025, RMN56_19175.
- Phenylacetyl-CoA <=> Phenylacetic acid. Phenylacetyl-CoA + H2O <=> Phenylacetic acid + CoA (R09840, EC 3.1.2.-). Catalysed by acyl-CoA thioesterase: paaI (RMN56_24285).
- L-Formylkynurenine <=> Formylanthranilate. L-Formylkynurenine + H2O <=> Formylanthranilate + L-Alanine (R03936, EC 3.7.1.3). Catalysed by kynureninase: kynU.
- Anthranilate <=> L-Kynurenine. L-Kynurenine + H2O <=> Anthranilate + L-Alanine (R00987, EC 3.7.1.3). Catalysed by kynureninase: kynU.
- 3-Hydroxyanthranilate <=> Cinnavalininate. 2 3-Hydroxyanthranilate + 4 Oxygen <=> Cinnavalininate + 2 Superoxide + 2 Hydrogen peroxide + 2 H+ (R02670, EC 1.11.1.21, 1.11.1.6). Catalysed by catalase: RMN56_01890; catalase-peroxidase: katG.
- Nicotinate D-ribonucleotide <=> Nicotinate. Nicotinate D-ribonucleotide + Diphosphate + ADP + Orthophosphate <=> Nicotinate + 5-Phospho-alpha-D-ribose 1-diphosphate + ATP + H2O + H+ (R01724, EC 6.3.4.21). Catalysed by nicotinate phosphoribosyltransferase: RMN56_05545, RMN56_26225.
- Nicotinate <=> Nicotinamide. Nicotinamide + H2O <=> Nicotinate + Ammonia (R01268, EC 3.5.1.19). Catalysed by nicotinamidase/pyrazinamidase: RMN56_05550.
- Nicotinate D-ribonucleotide <=> Deamino-NAD+. Deamino-NAD+ + H2O <=> AMP + Nicotinate D-ribonucleotide (R03004, EC 3.6.1.22). Catalysed by NAD+ diphosphatase: RMN56_07235, nudC (RMN56_12625), nudC (RMN56_16400).
- Nicotinate D-ribonucleotide <=> Nicotinate D-ribonucleoside. Nicotinate D-ribonucleotide + H2O <=> Nicotinate D-ribonucleoside + Orthophosphate (R03346, EC 3.1.3.5). Catalysed by 5'-nucleotidase: RMN56_12985; 5'-nucleotidase: RMN56_22170.
- Nicotinate D-ribonucleoside <=> Nicotinate. Nicotinate D-ribonucleoside + Orthophosphate <=> Nicotinate + alpha-D-Ribose 1-phosphate + H+ (R02295, EC 2.4.2.1). Catalysed by purine-nucleoside phosphorylase: deoD.
- NAD+ <=> NADP+. ATP + NAD+ <=> ADP + NADP+ (R00104, EC 2.7.1.23). Catalysed by NAD+ kinase: RMN56_01500, RMN56_32545.
- NAD+ <=> NADP+. NADPH + NAD+ <=> NADP+ + NADH (R00112, EC 1.6.1.1). Catalysed by NAD(P) transhydrogenase: RMN56_27865.
- NAD+ <=> Nicotinamide. NAD+ + Histone N6-acetyl-L-lysine + H2O <=> Nicotinamide + Histone-L-lysine + O-Acetyl-ADP-ribose + H+ (R10633, EC 2.3.1.286). Catalysed by NAD-dependent protein deacetylase/lipoamidase: RMN56_23180.
- NAD+ <=> Nicotinamide. NAD+ + Protein N6-acetyl-L-lysine + H2O <=> Nicotinamide + Protein lysine + O-Acetyl-ADP-ribose + H+ (R10634, EC 2.3.1.286). Catalysed by NAD-dependent protein deacetylase/lipoamidase: RMN56_23180.
- dGDP <=> dGTP. dGTP + Pyruvate <=> dGDP + Phosphoenolpyruvate (R01858, EC 2.7.1.40). Catalysed by pyruvate kinase: pyk.
- dGDP <=> dGMP. ATP + dGMP <=> ADP + dGDP (R02090, EC 2.7.4.8). Catalysed by guanylate kinase: RMN56_00325.
- dCDP <=> dCMP. ATP + dCMP <=> ADP + dCDP (R01665, EC 2.7.4.25). Catalysed by CMP/dCMP kinase: RMN56_00300, cmk.
- 4-Methyl-2-oxopentanoate <=> L-Leucine. L-Leucine + H2O + NAD+ <=> 4-Methyl-2-oxopentanoate + Ammonia + NADH + H+ (R01088, EC 1.4.1.9). Catalysed by leucine dehydrogenase: RMN56_25150.
- Links Enzyme N6-(lipoyl)lysine + 4-Methyl-2-oxopentanoate and [Dihydrolipoyllysine-residue (2-methylpropanoyl)transferase] S-(3-methylbutanoyl)dihydrolipoyllysine. 4-Methyl-2-oxopentanoate + Enzyme N6-(lipoyl)lysine <=> [Dihydrolipoyllysine-residue (2-methylpropanoyl)transferase] S-(3-methylbutanoyl)dihydrolipoyllysine + CO2 (R01702, EC 1.2.4.4). Catalysed by 2-oxoisovalerate dehydrogenase E1 component subunit alpha: pdhA; 2-oxoisovalerate dehydrogenase E1 component subunit beta: RMN56_10955, RMN56_24605; 2-oxoisovalerate dehydrogenase E1 component: RMN56_19430.
- 1,4-beta-D-Mannan <=> D-Mannose. 1,4-beta-D-Mannan + (n-1) H2O <=> n D-Mannose (R01332, EC 3.2.1.78). Catalysed by mannan endo-1,4-beta-mannosidase: RMN56_02730.
- L-Alanine <=> Pyruvate. L-Alanine + NAD+ + H2O <=> Pyruvate + Ammonia + NADH + H+ (R00396, EC 1.4.1.1). Catalysed by alanine dehydrogenase: ald (RMN56_32480).
- L-Alanine <=> D-Alanine (R00401, EC 5.1.1.1). Catalysed by alanine racemase: alr (RMN56_15645).
- Formate <=> CO2. Formate + NAD+ <=> H+ + CO2 + NADH (R00519, EC 1.17.1.9). Catalysed by formate dehydrogenase major subunit: fdh (RMN56_26530); formate dehydrogenase iron-sulfur subunit: RMN56_26535.
- L-Citrulline <=> L-Arginine. L-Arginine + H2O <=> L-Citrulline + Ammonia (R00552, EC 3.5.3.6). Catalysed by arginine deiminase: RMN56_12105.
- 4-Guanidinobutanamide <=> 4-Guanidinobutanoate. 4-Guanidinobutanamide + H2O <=> 4-Guanidinobutanoate + Ammonia (R03180, EC 3.5.1.4). Catalysed by amidase: RMN56_07015, RMN56_18025, RMN56_19175.
- Indole <=> L-Tryptophan. L-Serine + Indole <=> L-Tryptophan + H2O (R00674, EC 4.2.1.20). Catalysed by tryptophan synthase alpha chain: trpA; tryptophan synthase beta chain: trpB.
- Pyridoxal phosphate <=> Pyridoxamine phosphate. Pyridoxamine phosphate + H2O + Oxygen <=> Pyridoxal phosphate + Ammonia + Hydrogen peroxide (R00277, EC 1.4.3.5). Catalysed by pyridoxamine 5'-phosphate oxidase: RMN56_06950, pdxH.
- Pyridoxamine phosphate <=> Pyridoxamine. ATP + Pyridoxamine <=> ADP + Pyridoxamine phosphate (R02493, EC 2.7.1.35). Catalysed by pyridoxine kinase: pdxY.
- D-Gluconic acid <=> D-Glucono-1,5-lactone. D-Glucono-1,5-lactone + H2O <=> D-Gluconic acid (R01519, EC 3.1.1.17). Catalysed by gluconolactonase: RMN56_08860.
- D-Gluconic acid <=> 6-Phospho-D-gluconate. ATP + D-Gluconic acid <=> ADP + 6-Phospho-D-gluconate (R01737, EC 2.7.1.12). Catalysed by gluconokinase: RMN56_26085; gluconokinase: RMN56_06250, RMN56_22490.
- O-Phospho-L-serine <=> L-Cysteine. O-Phospho-L-serine + Hydrogen sulfide <=> L-Cysteine + Orthophosphate (R07274, EC 2.5.1.47). Catalysed by cysteine synthase: RMN56_09930.
- Tryptamine <=> Indole-3-acetaldehyde. Tryptamine + H2O + Oxygen <=> Indole-3-acetaldehyde + Ammonia + Hydrogen peroxide (R02173, EC 1.4.3.4). Catalysed by monoamine oxidase: RMN56_23860.
- Thymine <=> Thymidine. Thymidine + Orthophosphate <=> Thymine + 2-Deoxy-D-ribose 1-phosphate (R01570, EC 2.4.2.4). Catalysed by thymidine phosphorylase: RMN56_07765.
- Thymidine <=> dTMP. ATP + Thymidine <=> ADP + dTMP (R01567, EC 2.7.1.21). Catalysed by thymidine kinase: RMN56_26935.
- dTTP <=> dTMP. dTTP + H2O <=> dTMP + Diphosphate (R11323, EC 3.6.1.-). Catalysed by nucleoside triphosphate pyrophosphatase: RMN56_07490.
- Thymidine <=> dTMP. dTMP + H2O <=> Thymidine + Orthophosphate (R01569, EC 3.1.3.5). Catalysed by 5'-nucleotidase: RMN56_12985; 5'-nucleotidase: RMN56_22170.
- 7,8-Diaminononanoate <=> 8-Amino-7-(carboxyamino)nonanoate. 7,8-Diaminononanoate + CO2 <=> 8-Amino-7-(carboxyamino)nonanoate (R12933, EC 6.3.3.3). Catalysed by dethiobiotin synthetase: bioD.
- 3-Oxopimeloyl-CoA <=> Glutaryl-CoA. 3-Oxopimeloyl-CoA + CoA <=> Glutaryl-CoA + Acetyl-CoA (R05586, EC 2.3.1.16). Catalysed by acetyl-CoA acyltransferase: RMN56_03245, RMN56_12385, RMN56_30760.
- Biotin <=> Biotinyl-5'-AMP. ATP + Biotin <=> Diphosphate + Biotinyl-5'-AMP (R01074, EC 6.3.4.15). Catalysed by BirA family transcriptional regulator, biotin operon repressor / biotin---[acetyl-CoA-carboxylase] ligase: RMN56_07430.
- Biotinyl-5'-AMP <=> Holo-[carboxylase]. Biotinyl-5'-AMP + Apo-[carboxylase] <=> AMP + Holo-[carboxylase] (R05145, EC 6.3.4.15). Catalysed by BirA family transcriptional regulator, biotin operon repressor / biotin---[acetyl-CoA-carboxylase] ligase: RMN56_07430.
- HCO3- <=> CO2. HCO3- + H+ <=> CO2 + H2O (R10092, EC 4.2.1.1). Catalysed by carbonic anhydrase: RMN56_08745, RMN56_19290.
- ADP-glucose <=> alpha-Maltose 1-phosphate. ADP-glucose + D-Glucose 1-phosphate <=> ADP + alpha-Maltose 1-phosphate (R11530, EC 2.4.1.342). Catalysed by alpha-maltose-1-phosphate synthase: glgA (RMN56_01515).
- alpha-Maltose 1-phosphate <=> Amylose. alpha-Maltose 1-phosphate + Amylose(n) <=> Orthophosphate + Amylose(n+2) (R09994, EC 2.4.99.16). Catalysed by starch synthase (maltosyl-transferring): RMN56_01520.
- Starch <=> Dextrin. Starch <=> Dextrin + Maltose (R02112, EC 3.2.1.1). Catalysed by alpha-amylase: RMN56_19140; maltose alpha-D-glucosyltransferase / alpha-amylase: RMN56_16955.
- Maltodextrin <=> Maltose. Maltodextrin + H2O <=> Maltose (R11262, EC 3.2.1.1). Catalysed by alpha-amylase: RMN56_19140; maltose alpha-D-glucosyltransferase / alpha-amylase: RMN56_16955.
- Maltose <=> D-Glucose. Maltose + H2O <=> 2 D-Glucose (R00028, EC 3.2.1.20). Catalysed by alpha-glucosidase: RMN56_07810, RMN56_07835, RMN56_17520, RMN56_29630, RMN56_31000.
- Maltose <=> alpha,alpha-Trehalose (R01557, EC 5.4.99.16). Catalysed by maltose alpha-D-glucosyltransferase / alpha-amylase: RMN56_16955.
- 4a-Hydroxytetrahydrobiopterin <=> Dihydrobiopterin. 4a-Hydroxytetrahydrobiopterin <=> Dihydrobiopterin + H2O (R04734, EC 4.2.1.96). Catalysed by 4a-hydroxytetrahydrobiopterin dehydratase: RMN56_03720, RMN56_16185.
- Naringenin 7-O-beta-D-glucoside <=> Naringin. Naringin + H2O <=> Naringenin 7-O-beta-D-glucoside + beta-L-Rhamnose (R13064, EC 3.2.1.40). Catalysed by alpha-L-rhamnosidase: RMN56_29850, RMN56_29860.
- Naringenin <=> Naringenin 7-O-beta-D-glucoside. Naringenin 7-O-beta-D-glucoside + H2O <=> Naringenin + beta-D-Glucose (R13081, EC 3.2.1.21). Catalysed by beta-glucosidase: RMN56_25170; beta-glucosidase: RMN56_02995, RMN56_19390, RMN56_22505, RMN56_27505, RMN56_29845.
- Tyramine <=> 4-Hydroxyphenylacetaldehyde. Tyramine + H2O + Oxygen <=> 4-Hydroxyphenylacetaldehyde + Ammonia + Hydrogen peroxide (R02382, EC 1.4.3.4). Catalysed by monoamine oxidase: RMN56_23860.
- L-2,4-Diaminobutanoate <=> 1,3-Diaminopropane. L-2,4-Diaminobutanoate <=> 1,3-Diaminopropane + CO2 (R07650, EC 4.1.1.86). Catalysed by L-2,4-diaminobutyrate decarboxylase: RMN56_01310.
- (S)-4-Hydroxymandelonitrile <=> Dhurrin. Dhurrin + H2O <=> (S)-4-Hydroxymandelonitrile + beta-D-Glucose (R10035, EC 3.2.1.21). Catalysed by beta-glucosidase: RMN56_25170; beta-glucosidase: RMN56_02995, RMN56_19390, RMN56_22505, RMN56_27505, RMN56_29845.
- Sphinganine 1-phosphate <=> Ethanolamine phosphate. Sphinganine 1-phosphate <=> Ethanolamine phosphate + Hexadecanal (R02464, EC 4.1.2.27). Catalysed by sphinganine-1-phosphate aldolase: RMN56_15000.
- N-Acylsphingosine <=> Glucosylceramide. Glucosylceramide + H2O <=> D-Glucose + N-Acylsphingosine (R01498, EC 3.2.1.45). Catalysed by glucosylceramidase: RMN56_27510.
- Galactosylceramide <=> GM4. Galactosylceramide + N-Acetylneuraminate <=> GM4 + H2O (R04018, EC 3.2.1.18). Catalysed by sialidase-1: RMN56_29375, RMN56_29435, RMN56_29450.
- Reduced FMN <=> FMN. Reduced FMN + NADP+ <=> FMN + NADPH + H+ (R05706, EC 1.5.1.38). Catalysed by FMN reductase: RMN56_00075.
- Reduced FMN <=> Dimethylbenzimidazole. Reduced FMN + Oxygen <=> Dimethylbenzimidazole + D-Erythrose 4-phosphate + H2O (R09083, EC 1.13.11.79). Catalysed by 5,6-dimethylbenzimidazole synthase: bluB (RMN56_10410).
- Reduced FMN <=> Prenylated FMNH2. Dimethylallyl phosphate + Reduced FMN <=> Prenylated FMNH2 + Orthophosphate (R11225, EC 2.5.1.129). Catalysed by flavin prenyltransferase: RMN56_09950.
- L-Ribulose 5-phosphate <=> L-Ribulose. ATP + L-Ribulose <=> ADP + L-Ribulose 5-phosphate (R02439, EC 2.7.1.16). Catalysed by L-ribulokinase: RMN56_24545, araB.
- S-(Hydroxymethyl)glutathione <=> S-Formylglutathione. S-(Hydroxymethyl)glutathione + NAD+ <=> S-Formylglutathione + NADH + H+ (R06983, EC 1.1.1.284). Catalysed by S-(hydroxymethyl)glutathione dehydrogenase / alcohol dehydrogenase: RMN56_00660.
- Dopamine <=> 3,4-Dihydroxyphenylacetaldehyde. Dopamine + H2O + Oxygen <=> 3,4-Dihydroxyphenylacetaldehyde + Ammonia + Hydrogen peroxide (R04300, EC 1.4.3.4). Catalysed by monoamine oxidase: RMN56_23860.
- 3-Methoxytyramine <=> 3-Methoxy-4-hydroxyphenylacetaldehyde. 3-Methoxytyramine + H2O + Oxygen <=> 3-Methoxy-4-hydroxyphenylacetaldehyde + Hydrogen peroxide + Ammonia (R04890, EC 1.4.3.4). Catalysed by monoamine oxidase: RMN56_23860.
- 5-Oxoproline <=> L-Glutamate. ATP + 5-Oxoproline + 2 H2O <=> ADP + Orthophosphate + L-Glutamate (R00251, EC 3.5.2.9). Catalysed by 5-oxoprolinase (ATP-hydrolysing) subunit A: RMN56_10990.
- Propanoate <=> Propanoyl-CoA. ATP + Propanoate + CoA <=> AMP + Diphosphate + Propanoyl-CoA (R00925, EC 6.2.1.1, 6.2.1.17). Catalysed by acetyl-CoA synthetase: acs, RMN56_26165; propionyl-CoA synthetase: RMN56_18085.
- Propanoate <=> Propanoyl phosphate. ATP + Propanoate <=> ADP + Propanoyl phosphate (R01353, EC 2.7.2.1). Catalysed by acetate kinase: RMN56_16730.
- D-Tagatose 6-phosphate <=> D-Tagatose 1,6-bisphosphate. D-Tagatose 6-phosphate + ATP <=> D-Tagatose 1,6-bisphosphate + ADP (R03236, EC 2.7.1.11). Catalysed by ATP-dependent phosphofructokinase / diphosphate-dependent phosphofructokinase: RMN56_20465.
- myo-Inositol 4-phosphate <=> myo-Inositol. myo-Inositol 4-phosphate + H2O <=> myo-Inositol + Orthophosphate (R01186, EC 3.1.3.25). Catalysed by myo-inositol-1(or 4)-monophosphatase: RMN56_03425, RMN56_25080.
- 4-Aminobutyraldehyde <=> 4-Aminobutanoate. 4-Aminobutyraldehyde + NADP+ + H2O <=> 4-Aminobutanoate + NADPH + H+ (R01986, EC 1.2.1.3). Catalysed by aldehyde dehydrogenase (NAD+): RMN56_00665, RMN56_07640.
- 4-Aminobutyraldehyde <=> 4-Aminobutanoate. 4-Aminobutyraldehyde + NAD+ + H2O <=> 4-Aminobutanoate + NADH + H+ (R02549, EC 1.2.1.3). Catalysed by aldehyde dehydrogenase (NAD+): RMN56_00665, RMN56_07640.
- Putrescine <=> N-Acetylputrescine. Acetyl-CoA + Putrescine <=> CoA + N-Acetylputrescine (R01154, EC 2.3.1.57). Catalysed by diamine N-acetyltransferase: RMN56_03970, RMN56_11510.
- L-Noradrenaline <=> 3,4-Dihydroxymandelaldehyde. L-Noradrenaline + H2O + Oxygen <=> 3,4-Dihydroxymandelaldehyde + Ammonia + Hydrogen peroxide (R02532, EC 1.4.3.4). Catalysed by monoamine oxidase: RMN56_23860.
- 3,4-Dihydroxymandelaldehyde <=> L-Adrenaline. L-Adrenaline + H2O + Oxygen <=> 3,4-Dihydroxymandelaldehyde + Methylamine + Hydrogen peroxide (R02919, EC 1.4.3.4). Catalysed by monoamine oxidase: RMN56_23860.
- L-Metanephrine <=> 3-Methoxy-4-hydroxyphenylglycolaldehyde. L-Metanephrine + H2O + Oxygen <=> 3-Methoxy-4-hydroxyphenylglycolaldehyde + Hydrogen peroxide + Methylamine (R04894, EC 1.4.3.4). Catalysed by monoamine oxidase: RMN56_23860.
- 3,4-Dihydroxymandelaldehyde <=> 3,4-Dihydroxyphenylethyleneglycol. 3,4-Dihydroxyphenylethyleneglycol + NAD+ <=> 3,4-Dihydroxymandelaldehyde + NADH + H+ (R04880, EC 1.1.1.1). Catalysed by S-(hydroxymethyl)glutathione dehydrogenase / alcohol dehydrogenase: RMN56_00660.
- L-Normetanephrine <=> 3-Methoxy-4-hydroxyphenylglycolaldehyde. L-Normetanephrine + H2O + Oxygen <=> 3-Methoxy-4-hydroxyphenylglycolaldehyde + Ammonia + Hydrogen peroxide (R04893, EC 1.4.3.4). Catalysed by monoamine oxidase: RMN56_23860.
- L-Glutamate 5-semialdehyde <=> L-Glutamate. L-Glutamate 5-semialdehyde + NAD+ + H2O <=> L-Glutamate + NADH + H+ (R00245, EC 1.2.1.88). Catalysed by 1-pyrroline-5-carboxylate dehydrogenase: pruA.
- 3'-Phosphoadenylyl sulfate <=> Adenylyl sulfate. 3'-Phosphoadenylyl sulfate + H2O <=> Adenylyl sulfate + Orthophosphate (R00508, EC 3.1.3.7). Catalysed by 3'(2'), 5'-bisphosphate nucleotidase: RMN56_07895, RMN56_12350; bifunctional oligoribonuclease and PAP phosphatase NrnA: RMN56_04050.
- Parapyruvate <=> Pyruvate. Parapyruvate <=> 2 Pyruvate (R00008, EC 4.1.3.17). Catalysed by 4-hydroxy-4-methyl-2-oxoglutarate aldolase: RMN56_28205.
- D-Galactose <=> D-Tagatose (R13545, EC 5.3.1.4). Catalysed by L-arabinose isomerase: araA.
- Arabinan <=> L-Arabinose. Arabinan + H2O <=> Arabinan + L-Arabinose (R01762, EC 3.2.1.55). Catalysed by alpha-L-arabinofuranosidase: RMN56_14745.
- Raffinose <=> Sucrose. Raffinose + H2O <=> D-Galactose + Sucrose (R01103, EC 3.2.1.22). Catalysed by alpha-galactosidase: RMN56_02705.
- Melibiose <=> D-Glucose. Melibiose + H2O <=> D-Galactose + D-Glucose (R01101, EC 3.2.1.22). Catalysed by alpha-galactosidase: RMN56_02705.
- D-Gal alpha 1->6D-Gal alpha 1->6D-Glucose <=> D-Galactose. D-Gal alpha 1->6D-Gal alpha 1->6D-Glucose + H2O <=> D-Galactose + Melibiose (R05549, EC 3.2.1.22). Catalysed by alpha-galactosidase: RMN56_02705.
- Raffinose <=> Stachyose. Stachyose + H2O <=> Raffinose + D-Galactose (R03634, EC 3.2.1.22). Catalysed by alpha-galactosidase: RMN56_02705.
- sn-Glycerol 3-phosphate <=> Glycerol. sn-Glycerol 3-phosphate + H2O <=> Glycerol + Orthophosphate (R00841, EC 3.1.3.21). Catalysed by glycerol-1-phosphatase: RMN56_32570.
- sn-Glycerol 3-phosphate <=> Glycerone phosphate. sn-Glycerol 3-phosphate + NAD+ <=> Glycerone phosphate + NADH + H+ (R00842, EC 1.1.1.94). Catalysed by glycerol-3-phosphate dehydrogenase (NAD(P)+): RMN56_04770.
- sn-Glycerol 3-phosphate <=> Glycerone phosphate. sn-Glycerol 3-phosphate + NADP+ <=> Glycerone phosphate + NADPH + H+ (R00844, EC 1.1.1.94). Catalysed by glycerol-3-phosphate dehydrogenase (NAD(P)+): RMN56_04770.
- sn-Glycerol 3-phosphate <=> Glycerol. ATP + Glycerol <=> ADP + sn-Glycerol 3-phosphate (R00847, EC 2.7.1.30). Catalysed by glycerol kinase: glpK (RMN56_02170).
- sn-Glycerol 3-phosphate <=> Glycerone phosphate. sn-Glycerol 3-phosphate + FAD <=> Glycerone phosphate + FADH2 (R00848, EC 1.1.5.3). Catalysed by glycerol-3-phosphate dehydrogenase: RMN56_14040.
- Acylglycerone phosphate <=> O-Alkylglycerone phosphate. Acylglycerone phosphate + Long-chain alcohol <=> O-Alkylglycerone phosphate + Long-chain acid anion (R04311, EC 2.5.1.26). Catalysed by alkyldihydroxyacetonephosphate synthase: RMN56_27630.
- 1,2-Diacyl-sn-glycerol <=> Phosphatidate. ATP + 1,2-Diacyl-sn-glycerol <=> ADP + Phosphatidate (R02240, EC 2.7.1.107). Catalysed by diacylglycerol kinase (ATP): RMN56_31210.
- N-Acetyl-D-glucosamine 6-phosphate <=> D-Glucosamine 6-phosphate. N-Acetyl-D-glucosamine 6-phosphate + H2O <=> D-Glucosamine 6-phosphate + Acetate (R02059, EC 3.5.1.25). Catalysed by N-acetylglucosamine-6-phosphate deacetylase: nagA (RMN56_13830).
- N-Acetyl-D-glucosamine 6-phosphate <=> N-Acetyl-D-mannosamine 6-phosphate (R02087, EC 5.1.3.9). Catalysed by N-acylglucosamine-6-phosphate 2-epimerase: RMN56_28010.
- N-Acetyl-D-glucosamine 6-phosphate <=> N-Acetylmuramic acid 6-phosphate. (R)-Lactate + N-Acetyl-D-glucosamine 6-phosphate <=> N-Acetylmuramic acid 6-phosphate + H2O (R08555, EC 4.2.1.126). Catalysed by N-acetylmuramic acid 6-phosphate etherase: murQ (RMN56_17590).
- Lactosylceramide <=> Globotriaosylceramide. H2O + Globotriaosylceramide <=> D-Galactose + Lactosylceramide (R05961, EC 3.2.1.22). Catalysed by alpha-galactosidase: RMN56_02705.
- Globotriaosylceramide <=> Globoside. H2O + Globoside <=> N-Acetyl-D-galactosamine + Globotriaosylceramide (R05963, EC 3.2.1.52). Catalysed by hexosaminidase: RMN56_18725.
- GM3 <=> GM2. GM2 + H2O <=> GM3 + N-Acetyl-D-galactosamine (R06004, EC 3.2.1.52). Catalysed by hexosaminidase: RMN56_18725.
- Pectate <=> 4-(4-Deoxy-alpha-D-gluc-4-enuronosyl)-D-galacturonate. Pectate <=> 4-(4-Deoxy-alpha-D-gluc-4-enuronosyl)-D-galacturonate + Pectate (R02361, EC 4.2.2.2). Catalysed by pectate lyase: RMN56_23980, RMN56_23985; pectate lyase: RMN56_05590.
- CDP-diacylglycerol <=> Phosphatidylglycerophosphate. CDP-diacylglycerol + sn-Glycerol 3-phosphate <=> CMP + Phosphatidylglycerophosphate (R01801, EC 2.7.8.5). Catalysed by CDP-diacylglycerol---glycerol-3-phosphate 3-phosphatidyltransferase: RMN56_00775, pgsA (RMN56_03850), RMN56_20555.
- CDP-diacylglycerol + Phosphatidylglycerol <=> Cardiolipin. Phosphatidylglycerol + CDP-diacylglycerol <=> Cardiolipin + CMP (R02030, EC 2.7.8.41). Catalysed by cardiolipin synthase (CMP-forming): RMN56_26620.
- D-Glucose 6-phosphate <=> D-Glucose. ATP + D-Glucose <=> ADP + D-Glucose 6-phosphate (R00299, EC 2.7.1.2). Catalysed by glucokinase: RMN56_04755, RMN56_13835, RMN56_20405, RMN56_28005, RMN56_28115.
- D-Glucose 6-phosphate <=> D-Fructose 6-phosphate (R00771, EC 5.3.1.9). Catalysed by glucose-6-phosphate isomerase: RMN56_21685, pgi; glucose/mannose-6-phosphate isomerase: RMN56_06635.
- D-Glucose 6-phosphate <=> 1D-myo-Inositol 3-phosphate (R07324, EC 5.5.1.4). Catalysed by myo-inositol-1-phosphate synthase: RMN56_11820, RMN56_30650.
- Lactosylceramide sulfate <=> Gangliotriaosylceramide-II3 sulfate. Gangliotriaosylceramide-II3 sulfate + H2O <=> Lactosylceramide sulfate + N-Acetyl-D-galactosamine (R12963, EC 3.2.1.52). Catalysed by hexosaminidase: RMN56_18725.
- Glutathione <=> Cys-Gly. Glutathione + H2O <=> Cys-Gly + L-Glutamate (R00494, EC 3.4.19.13). Catalysed by gamma-glutamyltranspeptidase / glutathione hydrolase: RMN56_13250, RMN56_28625.
- Cys-Gly <=> Glycine + L-Cysteine. Cys-Gly + H2O <=> L-Cysteine + Glycine (R00899, EC 3.4.11.1, 3.4.11.2). Catalysed by leucyl aminopeptidase: RMN56_08370, RMN56_20135; aminopeptidase N: pepN (RMN56_18040), pepN (RMN56_18380).
- Glutathione <=> (5-L-Glutamyl)-L-amino acid. Glutathione + L-Amino acid <=> Cys-Gly + (5-L-Glutamyl)-L-amino acid (R01262, EC 2.3.2.2). Catalysed by gamma-glutamyltranspeptidase / glutathione hydrolase: RMN56_13250, RMN56_28625.
- R-S-Glutathione <=> R-S-Cysteinylglycine. R-S-Glutathione + H2O <=> R-S-Cysteinylglycine + L-Glutamate (R03916, EC 2.3.2.2). Catalysed by gamma-glutamyltranspeptidase / glutathione hydrolase: RMN56_13250, RMN56_28625.
- R-S-Cysteinylglycine <=> S-Substituted L-cysteine. R-S-Cysteinylglycine + H2O <=> S-Substituted L-cysteine + Glycine (R04951, EC 3.4.11.1, 3.4.11.2). Catalysed by leucyl aminopeptidase: RMN56_08370, RMN56_20135; aminopeptidase N: pepN.
- Glutathione disulfide <=> Glutathione. Hydrogen peroxide + 2 Glutathione <=> Glutathione disulfide + 2 H2O (R00274, EC 1.11.1.9). Catalysed by glutathione peroxidase: RMN56_20495.
- Nitroalkane <=> Nitrite. Ethylnitronate + Oxygen + Reduced FMN <=> Acetaldehyde + Nitrite + FMN + H2O (R00025, EC 1.13.12.16). Catalysed by nitronate monooxygenase: RMN56_25375.
- Peptide <=> L-Proline. Peptide + H2O <=> L-Proline + Peptide (R00135, EC 3.4.11.5). Catalysed by proline iminopeptidase: pip (RMN56_01875), pip (RMN56_26715).
- (R)-Malate <=> Pyruvate. (R)-Malate + NAD+ <=> Pyruvate + CO2 + NADH + H+ (R00215, EC 1.1.1.83). Catalysed by tartrate dehydrogenase/decarboxylase / D-malate dehydrogenase: RMN56_28315.
